# Biosynthesis of cofactors - Prochlorococcus marinus MIT 9301 (part 2 of 2)
KEGG pathway pmg01240
Organism: Prochlorococcus marinus MIT 9301 (Prokaryotes > Bacteria > Cyanobacteriota > Prochlorococcus)
Derived from the reference map by orthology, which does not show that the pathway is active here.

Riboflavin biosynthesis, plants and bacteria, GTP => riboflavin/FMN/FAD (module M00125, partly present):
(3) 5-Amino-6-(5'-phosphoribosylamino)uracil => 5-Amino-6-(5'-phospho-D-ribitylamino)uracil. 5-Amino-6-(5'-phospho-D-ribitylamino)uracil + NADP+ <=> 5-Amino-6-(5'-phosphoribosylamino)uracil + NADPH + H+ (R03458, EC 1.1.1.193). Catalysed by diaminohydroxyphosphoribosylaminopyrimidine deaminase / 5-amino-6-(5-phosphoribosylamino)uracil reductase: P9301_14501.
(4) 5-Amino-6-(5'-phospho-D-ribitylamino)uracil => 5-Amino-6-(1-D-ribitylamino)uracil. Reaction R07280. No gene is listed for this step.
(5) New starting compound: D-Ribulose 5-phosphate => L-3,4-Dihydroxybutan-2-one 4-phosphate. D-Ribulose 5-phosphate <=> L-3,4-Dihydroxybutan-2-one 4-phosphate + Formate (R07281, EC 4.1.99.12). Catalysed by 3,4-dihydroxy 2-butanone 4-phosphate synthase / GTP cyclohydrolase II: ribB.
(6) 5-Amino-6-(1-D-ribitylamino)uracil + L-3,4-Dihydroxybutan-2-one 4-phosphate => 6,7-Dimethyl-8-(D-ribityl)lumazine. 5-Amino-6-(1-D-ribitylamino)uracil + L-3,4-Dihydroxybutan-2-one 4-phosphate <=> 6,7-Dimethyl-8-(D-ribityl)lumazine + 2 H2O + Orthophosphate (R04457, EC 2.5.1.78). Catalysed by 6,7-dimethyl-8-ribityllumazine synthase: ribH (P9301_18331).
(7) 6,7-Dimethyl-8-(D-ribityl)lumazine => Riboflavin. 2 6,7-Dimethyl-8-(D-ribityl)lumazine <=> Riboflavin + 5-Amino-6-(1-D-ribitylamino)uracil (R00066, EC 2.5.1.9). Catalysed by riboflavin synthase: ribE (P9301_04661).
(8) Riboflavin => FMN. ATP + Riboflavin <=> ADP + FMN (R00549, EC 2.7.1.26). Catalysed by riboflavin kinase / FMN adenylyltransferase: ribF (P9301_14581).
(9) FMN => FAD. ATP + FMN <=> Diphosphate + FAD (R00161, EC 2.7.7.2). Catalysed by riboflavin kinase / FMN adenylyltransferase: ribF.

Cobalamin biosynthesis, cobyrinate a,c-diamide => cobalamin (module M00122, partly present):
(1) Cob(II)yrinate a,c diamide => Adenosyl cobyrinate a,c diamide. 2 ATP + 2 Cob(II)yrinate a,c diamide + [Reduced NADPH---hemoprotein reductase] <=> 2 Triphosphate + 2 Adenosyl cobyrinate a,c diamide + [Oxidized NADPH---hemoprotein reductase] (R12184, EC 2.5.1.17). Catalysed by cob(I)alamin adenosyltransferase: P9301_02681; cob(I)alamin adenosyltransferase: cobO (P9301_05491), P9301_17611.
(2) Adenosyl cobyrinate a,c diamide => Adenosyl cobyrinate hexaamide. Adenosyl cobyrinate a,c diamide + 4 L-Glutamine + 4 ATP + 4 H2O <=> Adenosyl cobyrinate hexaamide + 4 L-Glutamate + 4 Orthophosphate + 4 ADP (R05225, EC 6.3.5.10). Catalysed by adenosylcobyric acid synthase: cobQ (P9301_13521).
(3) Adenosyl cobyrinate hexaamide => Adenosyl cobinamide. ATP + Adenosyl cobyrinate hexaamide + (R)-1-Aminopropan-2-ol <=> ADP + Orthophosphate + Adenosyl cobinamide (R07302, EC 6.3.1.10). Catalysed by adenosylcobinamide-phosphate synthase: cbiB (P9301_15021).
(4) Adenosyl cobinamide => Adenosyl cobinamide phosphate. Adenosyl cobinamide + ATP <=> Adenosyl cobinamide phosphate + ADP (R05221, EC 2.7.1.156). Catalysed by adenosylcobinamide kinase / adenosylcobinamide-phosphate guanylyltransferase: cobU (P9301_09971). Alternatively: Adenosyl cobinamide + GTP <=> Adenosyl cobinamide phosphate + GDP (R06558, EC 2.7.1.156). Catalysed by adenosylcobinamide kinase / adenosylcobinamide-phosphate guanylyltransferase: cobU.
- Alternative to steps 3-4: Adenosyl cobyrinate hexaamide => Adenosyl cobinamide phosphate. Adenosyl cobyrinate hexaamide + D-1-Aminopropan-2-ol O-phosphate + ATP <=> Adenosyl cobinamide phosphate + ADP + Orthophosphate (R06529, EC 6.3.1.10). Catalysed by adenosylcobinamide-phosphate synthase: cbiB.
(5) Adenosyl cobinamide phosphate => Adenosine-GDP-cobinamide. Adenosyl cobinamide phosphate + GTP <=> Adenosine-GDP-cobinamide + Diphosphate (R05222, EC 2.7.7.62). Catalysed by adenosylcobinamide kinase / adenosylcobinamide-phosphate guanylyltransferase: cobU.
(6) New starting compound: Dimethylbenzimidazole => N1-(5-Phospho-alpha-D-ribosyl)-5,6-dimethylbenzimidazole. Reaction R04148. No gene is listed for this step.
(7) N1-(5-Phospho-alpha-D-ribosyl)-5,6-dimethylbenzimidazole => alpha-Ribazole. Reaction R04594. No gene is listed for this step.
(8) Adenosine-GDP-cobinamide + alpha-Ribazole => Cobamide coenzyme. Cobamide coenzyme + GMP <=> Adenosine-GDP-cobinamide + alpha-Ribazole (R05223, EC 2.7.8.26). Catalysed by adenosylcobinamide-GDP ribazoletransferase: P9301_02931.

De novo pyrimidine biosynthesis, glutamine (+ PRPP) => UMP (module M00051, partly present):
(1) L-Glutamine => Carbamoyl phosphate. 2 ATP + L-Glutamine + HCO3- + H2O <=> 2 ADP + Orthophosphate + L-Glutamate + Carbamoyl phosphate (R00575, EC 6.3.5.5). Catalysed by carbamoyl-phosphate synthase large subunit: carB (P9301_10451); carbamoyl-phosphate synthase small subunit: carA (P9301_09071).
(2) Carbamoyl phosphate => N-Carbamoyl-L-aspartate. Carbamoyl phosphate + L-Aspartate <=> Orthophosphate + N-Carbamoyl-L-aspartate (R01397, EC 2.1.3.2). Catalysed by aspartate carbamoyltransferase catalytic subunit: pyrB (P9301_02551).
(3) N-Carbamoyl-L-aspartate => (S)-Dihydroorotate. (S)-Dihydroorotate + H2O <=> N-Carbamoyl-L-aspartate (R01993, EC 3.5.2.3). Catalysed by dihydroorotase: P9301_05951.
(4) (S)-Dihydroorotate => Orotate. (S)-Dihydroorotate + Quinone <=> Orotate + Hydroquinone (R01868, EC 1.3.5.2). Catalysed by dihydroorotate dehydrogenase: pyrD (P9301_02191).
(5) Orotate + 5-Phospho-alpha-D-ribose 1-diphosphate => Orotidine 5'-phosphate. Orotidine 5'-phosphate + Diphosphate <=> Orotate + 5-Phospho-alpha-D-ribose 1-diphosphate (R01870, EC 2.4.2.10). Catalysed by orotate phosphoribosyltransferase: pyrE (P9301_02991).
(6) Orotidine 5'-phosphate => UMP. Orotidine 5'-phosphate <=> UMP + CO2 (R00965, EC 4.1.1.23). Catalysed by orotidine-5'-phosphate decarboxylase: pyrF (P9301_15141).

Thiamine biosynthesis, prokaryotes, AIR (+ DXP/glycine) => TMP/TPP (module M00895, partly present):
(1) Sulfur-carrier protein => Adenylyl-[sulfur-carrier protein]. Reaction R07459. No gene is listed for this step.
(2) Adenylyl-[sulfur-carrier protein] => Thiocarboxy-[sulfur-carrier protein]. Reaction R07461. No gene is listed for this step.
(3) New starting compound: Glycine => Iminoglycine. Glycine + Oxygen <=> Iminoglycine + Hydrogen peroxide (R07463, EC 1.4.3.19). Catalysed by glycine oxidase: dadA (P9301_00501), P9301_18941.
(4) 1-Deoxy-D-xylulose 5-phosphate + Iminoglycine + Thiocarboxy-[sulfur-carrier protein] => 2-[(2R,5Z)-2-Carboxy-4-methylthiazol-5(2H)-ylidene]ethyl phosphate. 1-Deoxy-D-xylulose 5-phosphate + Iminoglycine + Thiocarboxy-[sulfur-carrier protein] <=> 2-[(2R,5Z)-2-Carboxy-4-methylthiazol-5(2H)-ylidene]ethyl phosphate + Sulfur-carrier protein + 2 H2O (R10247, EC 2.8.1.10). Catalysed by thiazole synthase: thiG (P9301_18541).
(5) 2-[(2R,5Z)-2-Carboxy-4-methylthiazol-5(2H)-ylidene]ethyl phosphate => 2-(2-Carboxy-4-methylthiazol-5-yl)ethyl phosphate. Reaction R09977. No gene is listed for this step.
(6) New starting compound: Aminoimidazole ribotide => 4-Amino-2-methyl-5-(phosphooxymethyl)pyrimidine. Aminoimidazole ribotide + S-Adenosyl-L-methionine <=> 4-Amino-2-methyl-5-(phosphooxymethyl)pyrimidine + 5'-Deoxyadenosine + L-Methionine + Formate + CO (R03472, EC 4.1.99.17). Catalysed by phosphomethylpyrimidine synthase: thiC (P9301_18041).
(7) 4-Amino-2-methyl-5-(phosphooxymethyl)pyrimidine => 4-Amino-5-hydroxymethyl-2-methylpyrimidine diphosphate. ATP + 4-Amino-2-methyl-5-(phosphooxymethyl)pyrimidine <=> ADP + 4-Amino-5-hydroxymethyl-2-methylpyrimidine diphosphate (R04509, EC 2.7.4.7). Catalysed by hydroxymethylpyrimidine/phosphomethylpyrimidine kinase: thiD (P9301_03941).
(8) 4-Amino-5-hydroxymethyl-2-methylpyrimidine diphosphate + 2-(2-Carboxy-4-methylthiazol-5-yl)ethyl phosphate => Thiamin monophosphate. 4-Amino-5-hydroxymethyl-2-methylpyrimidine diphosphate + 2-(2-Carboxy-4-methylthiazol-5-yl)ethyl phosphate <=> Thiamin monophosphate + Diphosphate + CO2 (R10712, EC 2.5.1.3). Catalysed by thiamine-phosphate pyrophosphorylase: thiE (P9301_14591).
(9) Thiamin monophosphate => Thiamin diphosphate. ATP + Thiamin monophosphate <=> ADP + Thiamin diphosphate (R00617, EC 2.7.4.16). Catalysed by thiamine-monophosphate kinase: thiL (P9301_00231).

Pyridoxal phosphate biosynthesis, erythrose-4P => pyridoxal-P (module M00124, partly present):
(1) D-Erythrose 4-phosphate <=> 4-Phospho-D-erythronate. Reaction R01825. No gene is listed for this step.
(2) 4-Phospho-D-erythronate <=> 2-Oxo-3-hydroxy-4-phosphobutanoate. Reaction R04210. No gene is listed for this step.
(3) 2-Oxo-3-hydroxy-4-phosphobutanoate <=> O-Phospho-4-hydroxy-L-threonine. Reaction R05085. No gene is listed for this step.
(4) O-Phospho-4-hydroxy-L-threonine => 2-Amino-3-oxo-4-phosphonooxybutyrate. O-Phospho-4-hydroxy-L-threonine + NAD+ <=> 2-Amino-3-oxo-4-phosphonooxybutyrate + NADH + H+ (R05681, EC 1.1.1.262). Catalysed by 4-hydroxythreonine-4-phosphate dehydrogenase: pdxA (P9301_00271).
(5) 2-Amino-3-oxo-4-phosphonooxybutyrate => 3-Amino-2-oxopropyl phosphate. 2-Amino-3-oxo-4-phosphonooxybutyrate <=> 3-Amino-2-oxopropyl phosphate + CO2 (R07406, EC 1.1.1.262). Catalysed by 4-hydroxythreonine-4-phosphate dehydrogenase: pdxA.
(6) 3-Amino-2-oxopropyl phosphate => Pyridoxine phosphate. 3-Amino-2-oxopropyl phosphate + 1-Deoxy-D-xylulose 5-phosphate <=> Pyridoxine phosphate + Orthophosphate + 2 H2O (R05838, EC 2.6.99.2). Catalysed by pyridoxine 5-phosphate synthase: pdxJ (P9301_12141).
(7) Pyridoxine phosphate => Pyridoxal phosphate. Pyridoxine phosphate + Oxygen <=> Hydrogen peroxide + Pyridoxal phosphate (R00278, EC 1.4.3.5). Catalysed by pyridoxamine 5'-phosphate oxidase: P9301_15441.

C1-unit interconversion, prokaryotes (module M00140, partly present):
(1) Tetrahydrofolate => 5,10-Methylenetetrahydrofolate. 5,10-Methylenetetrahydrofolate + Glycine + H2O <=> Tetrahydrofolate + L-Serine (R00945, EC 2.1.2.1). Catalysed by glycine hydroxymethyltransferase: glyA (P9301_02811).
(2) 5,10-Methylenetetrahydrofolate <=> 5,10-Methenyltetrahydrofolate. 5,10-Methylenetetrahydrofolate + NADP+ <=> 5,10-Methenyltetrahydrofolate + NADPH (R01220, EC 1.5.1.5). Catalysed by methylenetetrahydrofolate dehydrogenase (NADP+) / methenyltetrahydrofolate cyclohydrolase: folD (P9301_11751).
(3) 5,10-Methenyltetrahydrofolate <=> 10-Formyltetrahydrofolate. 5,10-Methenyltetrahydrofolate + H2O <=> 10-Formyltetrahydrofolate + H+ (R01655, EC 3.5.4.9). Catalysed by methylenetetrahydrofolate dehydrogenase (NADP+) / methenyltetrahydrofolate cyclohydrolase: folD.
(4) 10-Formyltetrahydrofolate => Tetrahydrofolate. Reaction R00943. No gene is listed for this step.

Pantothenate biosynthesis, valine/L-aspartate => pantothenate (module M00119, partly present):
(1) L-Valine <=> 3-Methyl-2-oxobutanoic acid. L-Valine + 2-Oxoglutarate <=> 3-Methyl-2-oxobutanoic acid + L-Glutamate (R01214, EC 2.6.1.42). Catalysed by branched-chain amino acid aminotransferase: ilvE (P9301_09811).
(2) 3-Methyl-2-oxobutanoic acid => 2-Dehydropantoate. 5,10-Methylenetetrahydrofolate + 3-Methyl-2-oxobutanoic acid + H2O <=> Tetrahydrofolate + 2-Dehydropantoate (R01226, EC 2.1.2.11). Catalysed by 3-methyl-2-oxobutanoate hydroxymethyltransferase: panB (P9301_14961).
(3) 2-Dehydropantoate => (R)-Pantoate. Reaction R02472. No gene is listed for this step.
(4) New starting compound: L-Aspartate => beta-Alanine. Reaction R00489. No gene is listed for this step.
(5) (R)-Pantoate + beta-Alanine => Pantothenate. ATP + (R)-Pantoate + beta-Alanine <=> AMP + Diphosphate + Pantothenate (R02473, EC 6.3.2.1). Catalysed by pantoate ligase / CMP/dCMP kinase: cmk (P9301_17821).

Further reactions:
- Chorismate <=> 4-Hydroxybenzoate. 4-Hydroxybenzoate + Pyruvate <=> Chorismate (R01302, EC 4.1.3.40). Catalysed by chorismate lyase: ubiC (P9301_18661).
- 4-Hydroxybenzoate + all-trans-Polyprenyl diphosphate => 4-Hydroxy-3-polyprenylbenzoate. all-trans-Polyprenyl diphosphate + 4-Hydroxybenzoate <=> 4-Hydroxy-3-polyprenylbenzoate + Diphosphate (R05000, EC 2.5.1.39). Catalysed by 4-hydroxybenzoate polyprenyltransferase: ubiA (P9301_04811).
- 2-Polyprenyl-6-methoxyphenol => 2-Methoxy-6-all-trans-polyprenyl-1,4-benzoquinol. 2-Polyprenyl-6-methoxyphenol + Oxygen <=> 2-Methoxy-6-all-trans-polyprenyl-1,4-benzoquinol + H2O (R12658, EC 1.14.13.-). Catalysed by 2-octaprenyl-6-methoxyphenol hydroxylase: ubiH (P9301_10361).
- Coproporphyrin III => Fe-coproporphyrin III. Fe-coproporphyrin III + 2 H+ <=> Coproporphyrin III + Fe2+ (R11329, EC 4.99.1.9). Catalysed by protoporphyrin/coproporphyrin ferrochelatase: hemH.
- D-Mannose 1-phosphate => GDP-mannose. GTP + D-Mannose 1-phosphate <=> Diphosphate + GDP-mannose (R00885, EC 2.7.7.13). Catalysed by mannose-1-phosphate guanylyltransferase: P9301_01711.
- 7,8-Dihydroneopterin => 6-(Hydroxymethyl)-7,8-dihydropterin. 7,8-Dihydroneopterin <=> Glycolaldehyde + 6-(Hydroxymethyl)-7,8-dihydropterin (R03504, EC 4.1.2.25). Catalysed by 7,8-dihydroneopterin aldolase/epimerase/oxygenase: folB (P9301_06171).
- 6-(Hydroxymethyl)-7,8-dihydropterin => Dihydropteroate. 6-(Hydroxymethyl)-7,8-dihydropterin + 4-Aminobenzoate <=> Dihydropteroate + H2O (R03066, EC 2.5.1.15). Catalysed by dihydropteroate synthase: folP (P9301_10401).
- 6-Hydroxymethyl-7,8-dihydropterin diphosphate => Dihydropteroate. 6-Hydroxymethyl-7,8-dihydropterin diphosphate + 4-Aminobenzoate <=> Diphosphate + Dihydropteroate (R03067, EC 2.5.1.15). Catalysed by dihydropteroate synthase: folP.
- Dihydropteroate => Dihydrofolate. ATP + Dihydropteroate + L-Glutamate <=> ADP + Orthophosphate + Dihydrofolate (R02237, EC 6.3.2.12, 6.3.2.17). Catalysed by dihydrofolate synthase / folylpolyglutamate synthase: folC (P9301_14881).
- UDP-glucose => UDP-glucuronate. UDP-glucose + H2O + 2 NAD+ <=> UDP-glucuronate + 2 NADH + 2 H+ (R00286, EC 1.1.1.22). Catalysed by UDPglucose 6-dehydrogenase: ugd (P9301_13981).
- (2R)-O-Phospho-3-sulfolactate => (2R)-3-Sulfolactate. (2R)-O-Phospho-3-sulfolactate + H2O <=> (2R)-3-Sulfolactate + Orthophosphate (R05789, EC 3.1.3.71). Catalysed by 2-phosphosulfolactate phosphatase: P9301_06401.
- 3-Aminopropanal => beta-Alanine. 3-Aminopropanal + NAD+ + H2O <=> beta-Alanine + NADH + H+ (R00904, EC 1.2.1.3). Catalysed by aldehyde dehydrogenase (NAD+): P9301_03581.
- 8-Amino-7-(carboxyamino)nonanoate => Dethiobiotin. 8-Amino-7-(carboxyamino)nonanoate + ATP <=> Dethiobiotin + ADP + Orthophosphate (R12934, EC 6.3.3.3). Catalysed by dethiobiotin synthetase: bioD.
- gamma-L-Glutamyl-L-cysteine => Glutathione. ATP + gamma-L-Glutamyl-L-cysteine + Glycine <=> ADP + Orthophosphate + Glutathione (R00497, EC 6.3.2.3). Catalysed by glutathione synthase: gshB (P9301_01981).
- 2-Methyl-6-solanyl-1,4-benzoquinol => Plastoquinol-9. S-Adenosyl-L-methionine + 2-Methyl-6-solanyl-1,4-benzoquinol <=> S-Adenosyl-L-homocysteine + Plastoquinol-9 (R10709, EC 2.1.1.295). Catalysed by MPBQ/MSBQ methyltransferase: P9301_16961.
- Chorismate => 4-Amino-4-deoxychorismate. Chorismate + L-Glutamine <=> 4-Amino-4-deoxychorismate + L-Glutamate (R01716, EC 2.6.1.85). Catalysed by para-aminobenzoate synthetase component II: pabA (P9301_02041); para-aminobenzoate synthetase component I: P9301_18831.
- 2-Methyl-6-phytylquinol => 2,3-Dimethyl-5-phytylquinol. 2-Methyl-6-phytylquinol + S-Adenosyl-L-methionine <=> 2,3-Dimethyl-5-phytylquinol + S-Adenosyl-L-homocysteine (R07501, EC 2.1.1.295). Catalysed by MPBQ/MSBQ methyltransferase: P9301_16961.
- Heme => Heme O. Heme + H2O + trans,trans-Farnesyl diphosphate <=> Heme O + Diphosphate (R07411, EC 2.5.1.141). Catalysed by heme o synthase: cyoE (P9301_04721).
- Heme O => Heme A. Heme O + H2O + 2 Acceptor <=> Heme A + 2 Reduced acceptor (R07412, EC 1.17.99.9). Catalysed by heme a synthase: ctaA (P9301_04711).
- GTP => 7,8-Dihydroneopterin 3'-triphosphate. GTP + H2O <=> 7,8-Dihydroneopterin 3'-triphosphate + Formate (R00424, EC 3.5.4.16). Catalysed by GTP cyclohydrolase IA: folE (P9301_05621).
- 7,8-Dihydroneopterin 3'-triphosphate => 6-Pyruvoyltetrahydropterin. 7,8-Dihydroneopterin 3'-triphosphate <=> 6-Pyruvoyltetrahydropterin + Triphosphate (R04286, EC 4.2.3.12). Catalysed by 6-pyruvoyltetrahydropterin/6-carboxytetrahydropterin synthase: P9301_01221, P9301_06051.
- 4-Methyl-5-(2-phosphooxyethyl)thiazole + 4-Amino-5-hydroxymethyl-2-methylpyrimidine diphosphate => Thiamin monophosphate. 4-Amino-5-hydroxymethyl-2-methylpyrimidine diphosphate + 4-Methyl-5-(2-phosphooxyethyl)thiazole <=> Diphosphate + Thiamin monophosphate (R03223, EC 2.5.1.3). Catalysed by thiamine-phosphate pyrophosphorylase: thiE.
- NAD+ => NADP+. ATP + NAD+ <=> ADP + NADP+ (R00104, EC 2.7.1.23). Catalysed by NAD+ kinase: P9301_01761, P9301_14541.
- Tetrahydrofolate <=> THF-L-glutamate. ATP + Tetrahydrofolate + L-Glutamate <=> ADP + Orthophosphate + THF-L-glutamate (R00942, EC 6.3.2.17). Catalysed by dihydrofolate synthase / folylpolyglutamate synthase: folC.
- UDP-glucuronate <=> UDP-D-galacturonate (R01385, EC 5.1.3.6). Catalysed by UDP-glucuronate 4-epimerase: P9301_13991.
- Thiamine => 5-(2-Hydroxyethyl)-4-methylthiazole + 4-Amino-5-hydroxymethyl-2-methylpyrimidine. Thiamine + H2O <=> 4-Amino-5-hydroxymethyl-2-methylpyrimidine + 5-(2-Hydroxyethyl)-4-methylthiazole + H+ (R02133, EC 3.5.99.2). Catalysed by thiaminase (transcriptional activator TenA): P9301_03931.
- 4-Amino-5-hydroxymethyl-2-methylpyrimidine => 4-Amino-2-methyl-5-(phosphooxymethyl)pyrimidine. ATP + 4-Amino-5-hydroxymethyl-2-methylpyrimidine <=> ADP + 4-Amino-2-methyl-5-(phosphooxymethyl)pyrimidine (R03471, EC 2.7.1.49). Catalysed by hydroxymethylpyrimidine/phosphomethylpyrimidine kinase: thiD.
- Enzyme N6-(dihydrolipoyl)lysine <=> Enzyme N6-(lipoyl)lysine. Enzyme N6-(dihydrolipoyl)lysine + NAD+ <=> Enzyme N6-(lipoyl)lysine + NADH + H+ (R07618, EC 1.8.1.4). Catalysed by dihydrolipoyl dehydrogenase: lpd (P9301_14831).
- L-Methionine => S-Adenosyl-L-methionine. Orthophosphate + Diphosphate + S-Adenosyl-L-methionine <=> ATP + L-Methionine + H2O (R00177, EC 2.5.1.6). Catalysed by S-adenosylmethionine synthetase: metK (P9301_03361).
- Cob(I)alamin => Cobamide coenzyme. ATP + Cob(I)alamin <=> Triphosphate + Cobamide coenzyme (R01492, EC 2.5.1.17). Catalysed by cob(I)alamin adenosyltransferase: P9301_02681; cob(I)alamin adenosyltransferase: cobO, P9301_17611.
- L-Cysteine => [Enzyme]-S-sulfanylcysteine. [Enzyme]-cysteine + L-Cysteine <=> [Enzyme]-S-sulfanylcysteine + L-Alanine (R07460, EC 2.8.1.7). Catalysed by cysteine desulfurase: P9301_01901, P9301_09721.
- Octanoic acid => [Lipoyl-carrier protein E2]-N6-octanoyl-L-lysine. ATP + Octanoic acid + Lipoyl-carrier protein E2 <=> [Lipoyl-carrier protein E2]-N6-octanoyl-L-lysine + AMP + Diphosphate (R12429, EC 6.3.1.20). Catalysed by lipoate---protein ligase: lplA (P9301_05651).
- THF-polyglutamate <=> THF-polyglutamate. ATP + THF-polyglutamate(n) + L-Glutamate <=> ADP + Orthophosphate + THF-polyglutamate(n+1) (R04241, EC 6.3.2.17). Catalysed by dihydrofolate synthase / folylpolyglutamate synthase: folC.

Other genes on the map:
- folK (P9301_03111): possible 2-amino-4-hydroxy-6-hydroxymethyldihydropteridine pyrophosphokinase [K00950; EC 2.7.6.3]

Modules complete in this genome:
- Adenine ribonucleotide biosynthesis, IMP => ADP,ATP (M00049)
- Pyrimidine ribonucleotide biosynthesis, UMP => UDP/UTP,CDP/CTP (M00052)
- NAD biosynthesis, aspartate => quinolinate => NAD (M00115)
- Coenzyme A biosynthesis, pantothenate => CoA (M00120)
- Heme biosynthesis, plants and bacteria, glutamate => heme (M00121)
- Biotin biosynthesis, pimeloyl-ACP/CoA => biotin (M00123)
- Pimeloyl-ACP biosynthesis, BioC-BioH pathway, malonyl-ACP => pimeloyl-ACP (M00572)
- Lipoic acid biosynthesis, plants and bacteria, octanoyl-ACP => dihydrolipoyl-E2/H (M00881)
